# Cardiolipin Biosynthesis CL(8:0/8:0/13:0/i-17:0) (SMP0345551)

Organism: Mus musculus
Category: Metabolite Pathway / Metabolic

## Description
Cardiolipin (CL) is an important component of the inner mitochondrial membrane where it constitutes about 20% of the total lipid composition. It is essential for the optimal function of numerous enzymes that are involved in mitochondrial energy metabolism (Wikipedia). Cardiolipin biosynthesis occurs mainly in the mitochondria, but there also exists an alternative synthesis route for CDP-diacylglycerol that takes place in the endoplasmic reticulum. This second route may supplement this pathway. All membrane-localized enzymes are coloured dark green in the image. First, dihydroxyacetone phosphate (or glycerone phosphate) from glycolysis is used by the cytosolic enzyme glycerol-3-phosphate dehydrogenase [NAD(+)] to synthesize sn-glycerol 3-phosphate. Second, the mitochondrial outer membrane enzyme glycerol-3-phosphate acyltransferase esterifies an acyl-group to the sn-1 position of sn-glycerol 3-phosphate to form 1-acyl-sn-glycerol 3-phosphate (lysophosphatidic acid or LPA). Third, the enzyme 1-acyl-sn-glycerol-3-phosphate acyltransferase converts LPA into phosphatidic acid (PA or 1,2-diacyl-sn-glycerol 3-phosphate) by esterifying an acyl-group to the sn-2 position of the glycerol backbone. PA is then transferred to the inner mitochondrial membrane to continue cardiolipin synthesis. Fourth, magnesium-dependent phosphatidate cytidylyltransferase catalyzes the conversion of PA into CDP-diacylglycerol. Fifth, CDP-diacylglycerol--glycerol-3-phosphate 3-phosphatidyltransferase synthesizes phosphatidylglycerophosphate (PGP). Sixth, phosphatidylglycerophosphatase and protein-tyrosine phosphatase dephosphorylates PGP to form phosphatidylglycerol (PG). Last, cardiolipin synthase catalyzes the synthesis of cardiolipin by transferring a phosphatidyl group from a second CDP-diacylglycerol to PG. It requires a divalent metal cation cofactor.

## References
PMID 3027100, PMID 3755721, PMID 3015943, PMID 1721057, PMID 16682971, PMID 16141072